Microbial metabolism in diverse environments - Actinomyces sp. Chiba101
KEGG pathway actc01120
Organism: Actinomyces sp. Chiba101 (Prokaryotes > Bacteria > Actinomycetota > Actinomyces)
Genes are placed on KEGG's reference pathway by orthology. The organism may not use every step.
Class: Pathway map

## Pentose phosphate pathway (Pentose phosphate cycle) (module M00004, complete in this genome)
1) beta-D-Glucose 6-phosphate <=> D-Glucono-1,5-lactone 6-phosphate. beta-D-Glucose 6-phosphate + NADP+ <=> D-Glucono-1,5-lactone 6-phosphate + NADPH + H+ (R02736, EC 1.1.1.363, 1.1.1.49). Catalysed by glucose-6-phosphate 1-dehydrogenase: CHIBA101_1233. Alternatively: beta-D-Glucose 6-phosphate + NAD+ <=> D-Glucono-1,5-lactone 6-phosphate + NADH + H+ (R10907, EC 1.1.1.363). Catalysed by glucose-6-phosphate 1-dehydrogenase: CHIBA101_1233.
2) D-Glucono-1,5-lactone 6-phosphate <=> 6-Phospho-D-gluconate. D-Glucono-1,5-lactone 6-phosphate + H2O <=> 6-Phospho-D-gluconate (R02035, EC 3.1.1.31). Catalysed by 6-phosphogluconolactonase: CHIBA101_1231.
3) 6-Phospho-D-gluconate <=> D-Ribulose 5-phosphate. 6-Phospho-D-gluconate + NADP+ <=> D-Ribulose 5-phosphate + CO2 + NADPH + H+ (R01528, EC 1.1.1.44). Catalysed by 6-phosphogluconate dehydrogenase: CHIBA101_1234. Alternatively: 6-Phospho-D-gluconate + NAD+ <=> D-Ribulose 5-phosphate + CO2 + NADH + H+ (R10221, EC 1.1.1.343). Catalysed by 6-phosphogluconate dehydrogenase: CHIBA101_1234.
4) D-Ribulose 5-phosphate <=> D-Xylulose 5-phosphate (R01529, EC 5.1.3.1). Catalysed by ribulose-phosphate 3-epimerase: CHIBA101_1283.
5) From the product of step 3: D-Ribulose 5-phosphate <=> D-Ribose 5-phosphate. D-Ribose 5-phosphate <=> D-Ribulose 5-phosphate (R01056, EC 5.3.1.6). Catalysed by ribose 5-phosphate isomerase B: CHIBA101_0520, CHIBA101_1804.
6) D-Ribose 5-phosphate + D-Xylulose 5-phosphate <=> Sedoheptulose 7-phosphate + D-Glyceraldehyde 3-phosphate. Sedoheptulose 7-phosphate + D-Glyceraldehyde 3-phosphate <=> D-Ribose 5-phosphate + D-Xylulose 5-phosphate (R01641, EC 2.2.1.1). Catalysed by transketolase: CHIBA101_0519, CHIBA101_2388, CHIBA101_2389.
7) Sedoheptulose 7-phosphate + D-Glyceraldehyde 3-phosphate <=> D-Erythrose 4-phosphate + D-Fructose 6-phosphate (R08575, EC 2.2.1.2). Catalysed by transaldolase: CHIBA101_0667.
8) D-Erythrose 4-phosphate + D-Xylulose 5-phosphate <=> D-Fructose 6-phosphate + D-Glyceraldehyde 3-phosphate. D-Fructose 6-phosphate + D-Glyceraldehyde 3-phosphate <=> D-Erythrose 4-phosphate + D-Xylulose 5-phosphate (R01067, EC 2.2.1.1). Catalysed by transketolase: CHIBA101_0519, CHIBA101_2388, CHIBA101_2389.
9) D-Fructose 6-phosphate <=> alpha-D-Glucose 6-phosphate. alpha-D-Glucose 6-phosphate <=> D-Fructose 6-phosphate (R13199, EC 5.3.1.9). Catalysed by glucose-6-phosphate isomerase: CHIBA101_1216.
10) alpha-D-Glucose 6-phosphate <=> beta-D-Glucose 6-phosphate (R02739, EC 5.1.3.15, 5.3.1.9). Catalysed by glucose-6-phosphate 1-epimerase: CHIBA101_1134; glucose-6-phosphate isomerase: CHIBA101_1216.

## Dissimilatory nitrate reduction, nitrate => ammonia (module M00530, complete in this genome)
1) Nitrate <=> Nitrite. Nitrite + Acceptor + H2O <=> Nitrate + Reduced acceptor (R00798, EC 1.7.99.-). Catalysed by nitrate reductase / nitrite oxidoreductase, alpha subunit: CHIBA101_1896; nitrate reductase / nitrite oxidoreductase, beta subunit: CHIBA101_1897; nitrate reductase gamma subunit: CHIBA101_1899. Alternatively: Nitrate + Hydroquinone <=> Nitrite + Quinone + H2O (R09497, EC 1.7.5.1). Catalysed by nitrate reductase / nitrite oxidoreductase, alpha subunit: CHIBA101_1896; nitrate reductase / nitrite oxidoreductase, beta subunit: CHIBA101_1897; nitrate reductase gamma subunit: CHIBA101_1899.
2) Nitrite <=> Ammonia. Ammonia + 2 H2O + 6 Ferricytochrome c <=> Nitrite + 6 Ferrocytochrome c + 6 H+ (R05712, EC 1.7.2.2). Catalysed by nitrite reductase (cytochrome c-552): CHIBA101_1543; cytochrome c nitrite reductase small subunit: CHIBA101_1544.

## Phosphate acetyltransferase-acetate kinase pathway, acetyl-CoA => acetate (module M00579, complete in this genome)
1) Acetyl-CoA <=> Acetyl phosphate. Acetyl-CoA + Orthophosphate <=> CoA + Acetyl phosphate (R00230, EC 2.3.1.8). Catalysed by phosphate acetyltransferase: CHIBA101_0656.
2) Acetyl phosphate <=> Acetate. ATP + Acetate <=> ADP + Acetyl phosphate (R00315, EC 2.7.2.1). Catalysed by acetate kinase: CHIBA101_0655.

## Reductive pentose phosphate cycle (Calvin cycle) (module M00165, partly present)
1) CO2 + D-Ribulose 1,5-bisphosphate <=> 3-Phospho-D-glycerate. Reaction R00024. No gene is listed for this step.
2) 3-Phospho-D-glycerate <=> 3-Phospho-D-glyceroyl phosphate. ATP + 3-Phospho-D-glycerate <=> ADP + 3-Phospho-D-glyceroyl phosphate (R01512, EC 2.7.2.3). Catalysed by phosphoglycerate kinase: CHIBA101_1204.
3) 3-Phospho-D-glyceroyl phosphate <=> D-Glyceraldehyde 3-phosphate. D-Glyceraldehyde 3-phosphate + Orthophosphate + NAD+ <=> 3-Phospho-D-glyceroyl phosphate + NADH + H+ (R01061, EC 1.2.1.12). Catalysed by glyceraldehyde 3-phosphate dehydrogenase (phosphorylating): CHIBA101_1203.
4) D-Glyceraldehyde 3-phosphate <=> Glycerone phosphate (R01015, EC 5.3.1.1). Catalysed by triosephosphate isomerase (TIM): CHIBA101_1205.
5) D-Glyceraldehyde 3-phosphate + Glycerone phosphate <=> D-Fructose 1,6-bisphosphate. D-Fructose 1,6-bisphosphate <=> Glycerone phosphate + D-Glyceraldehyde 3-phosphate (R01068, EC 4.1.2.13). Catalysed by fructose-bisphosphate aldolase, class I: CHIBA101_0058; fructose-bisphosphate aldolase, class II: CHIBA101_0344.
6) D-Fructose 1,6-bisphosphate <=> D-Fructose 6-phosphate. Reaction R00762. No gene is listed for this step.
7) D-Fructose 6-phosphate + D-Glyceraldehyde 3-phosphate <=> D-Erythrose 4-phosphate + D-Xylulose 5-phosphate. Reaction R01067 (CHIBA101_0519, CHIBA101_2388, CHIBA101_2389), as in step 8 of module M00004.
8) D-Erythrose 4-phosphate + Glycerone phosphate <=> Sedoheptulose 1,7-bisphosphate. Sedoheptulose 1,7-bisphosphate <=> Glycerone phosphate + D-Erythrose 4-phosphate (R01829, EC 4.1.2.13). Catalysed by fructose-bisphosphate aldolase, class I: CHIBA101_0058; fructose-bisphosphate aldolase, class II: CHIBA101_0344.
9) From the product of step 7: D-Erythrose 4-phosphate + D-Fructose 6-phosphate <=> Sedoheptulose 7-phosphate + D-Glyceraldehyde 3-phosphate. Reaction R08575 (CHIBA101_0667), as in step 7 of module M00004.
10) From the product of step 8: Sedoheptulose 1,7-bisphosphate <=> Sedoheptulose 7-phosphate. Reaction R01845. No gene is listed for this step.
11) Sedoheptulose 7-phosphate + D-Glyceraldehyde 3-phosphate <=> D-Ribose 5-phosphate + D-Xylulose 5-phosphate. Reaction R01641 (CHIBA101_0519, CHIBA101_2388, CHIBA101_2389), as in step 6 of module M00004.
12) D-Ribose 5-phosphate <=> D-Ribulose 5-phosphate. Reaction R01056 (CHIBA101_0520, CHIBA101_1804), as in step 5 of module M00004.
13) From the product of step 11: D-Xylulose 5-phosphate <=> D-Ribulose 5-phosphate. Reaction R01529 (CHIBA101_1283), as in step 4 of module M00004.
14) D-Ribulose 5-phosphate <=> D-Ribulose 1,5-bisphosphate. Reaction R01523. No gene is listed for this step.

## Reductive citrate cycle (Arnon-Buchanan cycle) (module M00173, partly present)
1) Acetyl-CoA <=> Pyruvate. Reaction R01196 or R10866. No gene is listed for this step.
2) Pyruvate <=> Phosphoenolpyruvate. ATP + Pyruvate + Orthophosphate <=> AMP + Phosphoenolpyruvate + Diphosphate (R00206, EC 2.7.9.1). Catalysed by pyruvate, orthophosphate dikinase: CHIBA101_0447.
3) Phosphoenolpyruvate <=> Oxaloacetate. Reaction R00345. No gene is listed for this step.
4) Oxaloacetate <=> (S)-Malate. (S)-Malate + NAD+ <=> Oxaloacetate + NADH + H+ (R00342, EC 1.1.1.37). Catalysed by malate dehydrogenase: CHIBA101_0785.
5) (S)-Malate <=> Fumarate. (S)-Malate <=> Fumarate + H2O (R01082, EC 4.2.1.2). Catalysed by fumarate hydratase, class II: CHIBA101_0855.
6) Fumarate <=> Succinate. Quinone + Succinate <=> Hydroquinone + Fumarate (R02164, EC 1.3.5.1). Catalysed by succinate dehydrogenase flavoprotein subunit: CHIBA101_0642; succinate dehydrogenase iron-sulfur subunit: CHIBA101_0643.
7) Succinate <=> Succinyl-CoA. ATP + Succinate + CoA <=> ADP + Orthophosphate + Succinyl-CoA (R00405, EC 6.2.1.5). Catalysed by succinyl-CoA synthetase alpha subunit: CHIBA101_1820; succinyl-CoA synthetase beta subunit: CHIBA101_1821.
8) Succinyl-CoA <=> 2-Oxoglutarate. Reaction R01197. No gene is listed for this step.
9) 2-Oxoglutarate <=> Isocitrate. Isocitrate + NADP+ <=> 2-Oxoglutarate + CO2 + NADPH + H+ (R00267, EC 1.1.1.42). Catalysed by isocitrate dehydrogenase: CHIBA101_1877.
10) Isocitrate <=> cis-Aconitate. Isocitrate <=> cis-Aconitate + H2O (R01900, EC 4.2.1.3). Catalysed by aconitate hydratase A / 2-methylisocitrate dehydratase: CHIBA101_1119.
11) cis-Aconitate <=> Citrate. Citrate <=> cis-Aconitate + H2O (R01325, EC 4.2.1.3). Catalysed by aconitate hydratase A / 2-methylisocitrate dehydratase: CHIBA101_1119.
12) Citrate <=> (3S)-Citryl-CoA. Reaction R01322. No gene is listed for this step.
13) (3S)-Citryl-CoA <=> Oxaloacetate + Acetyl-CoA. Reaction R00354. No gene is listed for this step.

## Assimilatory sulfate reduction, sulfate => H2S (module M00176, partly present)
1) Sulfate <=> Adenylyl sulfate. ATP + Sulfate <=> Diphosphate + Adenylyl sulfate (R00529, EC 2.7.7.4). Catalysed by sulfate adenylyltransferase subunit 1: CHIBA101_1744; sulfate adenylyltransferase subunit 2: CHIBA101_1743.
2) Adenylyl sulfate <=> 3'-Phosphoadenylyl sulfate. Reaction R00509. No gene is listed for this step.
3) 3'-Phosphoadenylyl sulfate <=> Sulfite. Thioredoxin + 3'-Phosphoadenylyl sulfate <=> Thioredoxin disulfide + Sulfite + Adenosine 3',5'-bisphosphate (R02021, EC 1.8.4.8). Catalysed by phosphoadenosine phosphosulfate reductase: CHIBA101_1742.
4) Sulfite <=> Hydrogen sulfide. Hydrogen sulfide + 6 Oxidized ferredoxin + 3 H2O <=> Sulfite + 6 Reduced ferredoxin + 6 H+ (R00859, EC 1.8.7.1). Catalysed by sulfite reductase (ferredoxin): CHIBA101_1741.

## Denitrification, nitrate => nitrogen (module M00529, partly present)
1) Nitrate <=> Nitrite. Reaction R00798 (CHIBA101_1896, CHIBA101_1897, CHIBA101_1899), as in step 1 of module M00530.
2) Nitrite <=> Nitric oxide. Nitric oxide + H2O + Ferricytochrome c <=> Nitrite + Ferrocytochrome c + H+ (R00783, EC 1.7.2.1). Catalysed by nitrite reductase (NO-forming): CHIBA101_1884, CHIBA101_1885. Alternatively: Nitric oxide + H2O + Oxidized azurin <=> Nitrite + Reduced azurin + H+ (R00785, EC 1.7.2.1). Catalysed by nitrite reductase (NO-forming): CHIBA101_1884, CHIBA101_1885.
3) Nitric oxide <=> Nitrous oxide. Reaction R00294. No gene is listed for this step.
4) Nitrous oxide <=> Nitrogen. Reaction R02804. No gene is listed for this step.

## Ascorbate degradation, ascorbate => D-xylulose-5P (module M00550, partly present)
1) Ascorbate <=> L-Ascorbate 6-phosphate. Reaction R07671. No gene is listed for this step.
2) L-Ascorbate 6-phosphate <=> 3-Dehydro-L-gulonate 6-phosphate. Reaction R07677. No gene is listed for this step.
3) 3-Dehydro-L-gulonate 6-phosphate <=> L-Xylulose 5-phosphate. 3-Dehydro-L-gulonate 6-phosphate + H+ <=> L-Xylulose 5-phosphate + CO2 (R07125, EC 4.1.1.85). Catalysed by 3-dehydro-L-gulonate-6-phosphate decarboxylase: CHIBA101_0540.
4) L-Xylulose 5-phosphate <=> L-Ribulose 5-phosphate. L-Ribulose 5-phosphate <=> L-Xylulose 5-phosphate (R03244, EC 5.1.3.22). Catalysed by L-ribulose-5-phosphate 3-epimerase: CHIBA101_0541.
5) L-Ribulose 5-phosphate <=> D-Xylulose 5-phosphate (R05850, EC 5.1.3.4). Catalysed by L-ribulose-5-phosphate 4-epimerase: CHIBA101_0544.

## Further reactions
Acetyl-CoA <=> Malonyl-CoA. ATP + Acetyl-CoA + HCO3- <=> ADP + Orthophosphate + Malonyl-CoA (R00742, EC 6.4.1.2). Catalysed by acetyl-CoA/propionyl-CoA/long-chain acyl-CoA carboxylase, biotin carboxylase, biotin carboxyl carrier protein: CHIBA101_1281.
Propanoyl-CoA <=> (S)-Methylmalonyl-CoA. ATP + Propanoyl-CoA + HCO3- <=> ADP + Orthophosphate + (S)-Methylmalonyl-CoA (R01859, EC 6.4.1.3). Catalysed by propionyl-CoA carboxylase beta subunit: CHIBA101_1280; acetyl-CoA/propionyl-CoA/long-chain acyl-CoA carboxylase, biotin carboxylase, biotin carboxyl carrier protein: CHIBA101_1281.
Oxaloacetate + Acetyl-CoA <=> Citrate. Citrate + CoA <=> Acetyl-CoA + H2O + Oxaloacetate (R00351, EC 2.3.3.1). Catalysed by citrate synthase: CHIBA101_2060.
Isocitrate <=> Oxalosuccinate. Isocitrate + NADP+ <=> Oxalosuccinate + NADPH + H+ (R01899, EC 1.1.1.42). Catalysed by isocitrate dehydrogenase: CHIBA101_1877.
Oxalosuccinate <=> 2-Oxoglutarate. Oxalosuccinate <=> 2-Oxoglutarate + CO2 (R00268, EC 1.1.1.42). Catalysed by isocitrate dehydrogenase: CHIBA101_1877.
2-Oxoglutarate <=> L-Glutamate. L-Glutamate + NADP+ + H2O <=> 2-Oxoglutarate + Ammonia + NADPH + H+ (R00248, EC 1.4.1.4). Catalysed by glutamate dehydrogenase (NADP+): CHIBA101_0371.
Glycine <=> L-Serine. 5,10-Methylenetetrahydrofolate + Glycine + H2O <=> Tetrahydrofolate + L-Serine (R00945, EC 2.1.2.1). Catalysed by glycine hydroxymethyltransferase: CHIBA101_0732.
D-Glycerate <=> 2-Phospho-D-glycerate. D-Glycerate + ATP <=> 2-Phospho-D-glycerate + ADP (R08572, EC 2.7.1.165). Catalysed by glycerate 2-kinase: CHIBA101_1440, CHIBA101_1803.
2-Phospho-D-glycerate <=> Phosphoenolpyruvate. 2-Phospho-D-glycerate <=> Phosphoenolpyruvate + H2O (R00658, EC 4.2.1.11). Catalysed by enolase 1/2/3: CHIBA101_2141.
10-Formyltetrahydrofolate <=> 5,10-Methenyltetrahydrofolate. 5,10-Methenyltetrahydrofolate + H2O <=> 10-Formyltetrahydrofolate + H+ (R01655, EC 3.5.4.9). Catalysed by methylenetetrahydrofolate dehydrogenase (NADP+) / methenyltetrahydrofolate cyclohydrolase: CHIBA101_0733.
5,10-Methenyltetrahydrofolate <=> 5,10-Methylenetetrahydrofolate. 5,10-Methylenetetrahydrofolate + NADP+ <=> 5,10-Methenyltetrahydrofolate + NADPH (R01220, EC 1.5.1.5). Catalysed by methylenetetrahydrofolate dehydrogenase (NADP+) / methenyltetrahydrofolate cyclohydrolase: CHIBA101_0733.
5,10-Methylenetetrahydrofolate <=> 5-Methyltetrahydrofolate. 5-Methyltetrahydrofolate + NAD+ <=> 5,10-Methylenetetrahydrofolate + NADH + H+ (R07168, EC 1.5.1.54). Catalysed by methylenetetrahydrofolate reductase (NADH): CHIBA101_0294.
(2R)-3-Sulfolactate <=> 3-Sulfopyruvate. (2R)-3-Sulfolactate + NAD+ <=> 3-Sulfopyruvate + NADH + H+ (R07136, EC 1.1.1.37). Catalysed by malate dehydrogenase: CHIBA101_0785.
L-Aspartate <=> 4-Phospho-L-aspartate. ATP + L-Aspartate <=> ADP + 4-Phospho-L-aspartate (R00480, EC 2.7.2.4). Catalysed by aspartate kinase: CHIBA101_0167.
4-Phospho-L-aspartate <=> L-Aspartate 4-semialdehyde. L-Aspartate 4-semialdehyde + Orthophosphate + NADP+ <=> 4-Phospho-L-aspartate + NADPH + H+ (R02291, EC 1.2.1.11). Catalysed by aspartate-semialdehyde dehydrogenase: CHIBA101_0168.
2-Dehydro-3-deoxy-D-gluconate <=> 2-Dehydro-3-deoxy-6-phospho-D-gluconate. ATP + 2-Dehydro-3-deoxy-D-gluconate <=> ADP + 2-Dehydro-3-deoxy-6-phospho-D-gluconate (R01541, EC 2.7.1.45). Catalysed by 2-dehydro-3-deoxygluconokinase: CHIBA101_0542.
3-Oxopropanoate <=> Acetyl-CoA. 3-Oxopropanoate + CoA + NAD+ <=> Acetyl-CoA + CO2 + NADH + H+ (R00705, EC 1.2.1.18, 1.2.1.27). Catalysed by malonate-semialdehyde dehydrogenase (acetylating) / methylmalonate-semialdehyde dehydrogenase: CHIBA101_0673.
3-Oxopropanoate <=> Acetyl-CoA. 3-Oxopropanoate + CoA + NADP+ <=> Acetyl-CoA + CO2 + NADPH + H+ (R00706, EC 1.2.1.18). Catalysed by malonate-semialdehyde dehydrogenase (acetylating) / methylmalonate-semialdehyde dehydrogenase: CHIBA101_0673.
D-Fructose 6-phosphate <=> D-Fructose 1,6-bisphosphate. ATP + D-Fructose 6-phosphate <=> ADP + D-Fructose 1,6-bisphosphate (R00756, EC 2.7.1.11). Catalysed by 6-phosphofructokinase 1: CHIBA101_1822.
Thiosulfate <=> Tetrathionate. 2 Thiosulfate + Decylubiquinone <=> Tetrathionate + Decylubiquinol (R07177, EC 1.8.5.2). Catalysed by thiosulfate dehydrogenase (quinone) large subunit: CHIBA101_1104.
(Z)-But-2-ene-1,2,3-tricarboxylate <=> (2S,3R)-3-Hydroxybutane-1,2,3-tricarboxylate. (2S,3R)-3-Hydroxybutane-1,2,3-tricarboxylate <=> (Z)-But-2-ene-1,2,3-tricarboxylate + H2O (R04425, EC 4.2.1.99). Catalysed by aconitate hydratase A / 2-methylisocitrate dehydratase: CHIBA101_1119.
Pyruvate <=> Phosphoenolpyruvate. ATP + Pyruvate <=> ADP + Phosphoenolpyruvate (R00200, EC 2.7.1.40). Catalysed by pyruvate kinase: CHIBA101_1166.
Pyruvate <=> Acetyl-CoA. Pyruvate + CoA + NAD+ <=> Acetyl-CoA + CO2 + NADH + H+ (R00209, EC 1.2.1.104). Catalysed by pyruvate dehydrogenase E1 component: CHIBA101_1422; dihydrolipoyl dehydrogenase: CHIBA101_1390; pyruvate dehydrogenase E2 component (dihydrolipoyllysine-residue acetyltransferase): CHIBA101_1391.
Pyruvate <=> Acetyl-CoA. Acetyl-CoA + Formate <=> CoA + Pyruvate (R00212, EC 2.3.1.54). Catalysed by formate C-acetyltransferase: CHIBA101_1384.
Oxaloacetate <=> Phosphoenolpyruvate. GTP + Oxaloacetate <=> GDP + Phosphoenolpyruvate + CO2 (R00431, EC 4.1.1.32). Catalysed by phosphoenolpyruvate carboxykinase (GTP): CHIBA101_0354.
Oxaloacetate <=> Phosphoenolpyruvate. ITP + Oxaloacetate <=> IDP + Phosphoenolpyruvate + CO2 (R00726, EC 4.1.1.32). Catalysed by phosphoenolpyruvate carboxykinase (GTP): CHIBA101_0354.
2-Oxoglutarate <=> Succinyl-CoA. 2-Oxoglutarate + CoA + NAD+ <=> Succinyl-CoA + CO2 + NADH + H+ (R08549, EC 1.2.1.105). Catalysed by dihydrolipoyl dehydrogenase: CHIBA101_1390; multifunctional 2-oxoglutarate metabolism enzyme: CHIBA101_1862.
L-Glutamate <=> L-Glutamyl-tRNA(Glu). tRNA(Glu) + L-Glutamate + ATP <=> L-Glutamyl-tRNA(Glu) + Diphosphate + AMP (R05578, EC 6.1.1.17). Catalysed by glutamyl-tRNA synthetase: CHIBA101_1619.
L-Glutamyl-tRNA(Glu) <=> (S)-4-Amino-5-oxopentanoate. L-Glutamyl-tRNA(Glu) + NADPH + H+ <=> (S)-4-Amino-5-oxopentanoate + tRNA(Glu) + NADP+ (R04109, EC 1.2.1.70). Catalysed by glutamyl-tRNA reductase: CHIBA101_0177.
(S)-4-Amino-5-oxopentanoate <=> 5-Aminolevulinate. 5-Aminolevulinate <=> (S)-4-Amino-5-oxopentanoate (R02272, EC 5.4.3.8). Catalysed by glutamate-1-semialdehyde 2,1-aminomutase: CHIBA101_0171.
5-Aminolevulinate <=> Porphobilinogen. 2 5-Aminolevulinate <=> Porphobilinogen + 2 H2O (R00036, EC 4.2.1.24). Catalysed by porphobilinogen synthase: CHIBA101_0172.
Porphobilinogen <=> Hydroxymethylbilane. 4 Porphobilinogen + H2O <=> Hydroxymethylbilane + 4 Ammonia (R00084, EC 2.5.1.61). Catalysed by hydroxymethylbilane synthase: CHIBA101_0174.
Hydroxymethylbilane <=> Uroporphyrinogen III. Hydroxymethylbilane <=> Uroporphyrinogen III + H2O (R03165, EC 4.2.1.75). Catalysed by uroporphyrinogen-III synthase: CHIBA101_0173.
3-Phospho-D-glycerate <=> 3-Phosphonooxypyruvate. 3-Phospho-D-glycerate + NAD+ <=> 3-Phosphonooxypyruvate + NADH + H+ (R01513, EC 1.1.1.95). Catalysed by D-3-phosphoglycerate dehydrogenase / 2-oxoglutarate reductase: CHIBA101_2399.
D-Fructose 6-phosphate <=> D-Fructose 1,6-bisphosphate. Diphosphate + D-Fructose 6-phosphate <=> Orthophosphate + D-Fructose 1,6-bisphosphate (R00764, EC 2.7.1.90). Catalysed by diphosphate-dependent phosphofructokinase: CHIBA101_1092.
D-Ribose 5-phosphate <=> 5-Phospho-alpha-D-ribose 1-diphosphate. ATP + D-Ribose 5-phosphate <=> AMP + 5-Phospho-alpha-D-ribose 1-diphosphate (R01049, EC 2.7.6.1). Catalysed by ribose-phosphate pyrophosphokinase: CHIBA101_2147.
L-Serine <=> O-Acetyl-L-serine. L-Serine + Acetyl-CoA <=> O-Acetyl-L-serine + CoA (R00586, EC 2.3.1.30). Catalysed by serine O-acetyltransferase: CHIBA101_1801.
Hydrogen sulfide + O-Acetyl-L-serine <=> Acetate + L-Cysteine. O-Acetyl-L-serine + Hydrogen sulfide <=> L-Cysteine + Acetate (R00897, EC 2.5.1.47). Catalysed by cysteine synthase: CHIBA101_1800.
L-Serine <=> 5,10-Methylenetetrahydromethanopterin. L-Serine + 5,6,7,8-Tetrahydromethanopterin <=> 5,10-Methylenetetrahydromethanopterin + Glycine + H2O (R09099, EC 2.1.2.1). Catalysed by glycine hydroxymethyltransferase: CHIBA101_0732.
2-Phospho-D-glycerate <=> 3-Phospho-D-glycerate (R01518, EC 5.4.2.11). Catalysed by 2,3-bisphosphoglycerate-dependent phosphoglycerate mutase: CHIBA101_0282.
alpha-D-Glucose 6-phosphate <=> beta-D-Fructose 6-phosphate (R02740, EC 5.3.1.9). Catalysed by glucose-6-phosphate isomerase: CHIBA101_1216.
D-Gluconic acid <=> 6-Phospho-D-gluconate. ATP + D-Gluconic acid <=> ADP + 6-Phospho-D-gluconate (R01737, EC 2.7.1.12). Catalysed by gluconokinase: CHIBA101_0422.
L-Aspartate 4-semialdehyde <=> (2S,4S)-4-Hydroxy-2,3,4,5-tetrahydrodipicolinate. L-Aspartate 4-semialdehyde + Pyruvate <=> (2S,4S)-4-Hydroxy-2,3,4,5-tetrahydrodipicolinate + H2O (R10147, EC 4.3.3.7). Catalysed by 4-hydroxy-tetrahydrodipicolinate synthase: CHIBA101_0966, CHIBA101_1667, CHIBA101_2076.
(S)-Allantoin <=> Allantoate. (S)-Allantoin + H2O <=> Allantoate (R02425, EC 3.5.2.5). Catalysed by allantoinase: CHIBA101_2392.
Ammonia <=> L-Glutamine. ATP + L-Glutamate + Ammonia <=> ADP + Orthophosphate + L-Glutamine (R00253, EC 6.3.1.2). Catalysed by glutamine synthetase: CHIBA101_1396, CHIBA101_1402.
(S)-Allantoin <=> (R)(-)-Allantoin (R03925, EC 5.1.99.3). Catalysed by allantoin racemase: CHIBA101_2395.
O-Succinyl-L-homoserine + Hydrogen sulfide <=> L-Homocysteine + Succinate (R01288, EC 2.5.1.48). Catalysed by cystathionine gamma-synthase: CHIBA101_0102.
Thiosulfate <=> Sulfite. Thiosulfate + Cyanide ion <=> Sulfite + Thiocyanate (R01931, EC 2.8.1.1). Catalysed by thiosulfate sulfurtransferase: CHIBA101_1292.
Carbamoyl phosphate <=> Ammonia + CO2. ATP + Ammonia + HCO3- <=> ADP + Carbamoyl phosphate + H2O (R00150, EC 2.7.2.2). Catalysed by carbamate kinase: CHIBA101_0265, CHIBA101_2394.
D-Glucose 1-phosphate <=> UDP-glucose. UTP + D-Glucose 1-phosphate <=> Diphosphate + UDP-glucose (R00289, EC 2.7.7.9). Catalysed by UTP--glucose-1-phosphate uridylyltransferase: CHIBA101_1190.
UDP-glucose <=> UDP-glucuronate. UDP-glucose + H2O + 2 NAD+ <=> UDP-glucuronate + 2 NADH + 2 H+ (R00286, EC 1.1.1.22). Catalysed by UDPglucose 6-dehydrogenase: CHIBA101_1730.
O-Phospho-L-serine <=> L-Serine. O-Phospho-L-serine + H2O <=> L-Serine + Orthophosphate (R00582, EC 3.1.3.3). Catalysed by phosphoserine phosphatase: CHIBA101_1074.
D-Fructose 1-phosphate <=> Glycerone phosphate. D-Fructose 1-phosphate <=> Glycerone phosphate + D-Glyceraldehyde (R02568, EC 4.1.2.13). Catalysed by fructose-bisphosphate aldolase, class I: CHIBA101_0058; fructose-bisphosphate aldolase, class II: CHIBA101_0344.
alpha-D-Glucose <=> beta-D-Glucose (R01602, EC 5.1.3.3). Catalysed by aldose 1-epimerase: CHIBA101_0549.
beta-D-Glucose <=> beta-D-Glucose 6-phosphate. ATP + beta-D-Glucose <=> ADP + beta-D-Glucose 6-phosphate (R01600, EC 2.7.1.2). Catalysed by glucokinase: CHIBA101_1665, CHIBA101_2370.
beta-D-Glucose <=> beta-D-Glucose 6-phosphate. Polyphosphate + beta-D-Glucose <=> Polyphosphate + beta-D-Glucose 6-phosphate (R02187, EC 2.7.1.63). Catalysed by polyphosphate glucokinase: CHIBA101_0626.
alpha-D-Glucose <=> alpha-D-Glucose 6-phosphate. ATP + alpha-D-Glucose <=> ADP + alpha-D-Glucose 6-phosphate (R01786, EC 2.7.1.2). Catalysed by glucokinase: CHIBA101_1665, CHIBA101_2370.
alpha-D-Glucose <=> alpha-D-Glucose 6-phosphate. Polyphosphate + alpha-D-Glucose <=> Polyphosphate + alpha-D-Glucose 6-phosphate (R02189, EC 2.7.1.63). Catalysed by polyphosphate glucokinase: CHIBA101_0626.
D-Glucose 1-phosphate <=> alpha-D-Glucose 6-phosphate (R00959, EC 5.4.2.2). Catalysed by phosphoglucomutase: CHIBA101_0049.
myo-Inositol <=> 2,4,6/3,5-Pentahydroxycyclohexanone. myo-Inositol + NAD+ <=> 2,4,6/3,5-Pentahydroxycyclohexanone + NADH + H+ (R01183, EC 1.1.1.18). Catalysed by myo-inositol 2-dehydrogenase / D-chiro-inositol 1-dehydrogenase: CHIBA101_0666, CHIBA101_0675, CHIBA101_0872, CHIBA101_1837.
2,4,6/3,5-Pentahydroxycyclohexanone <=> 3D-3,5/4-Trihydroxycyclohexane-1,2-dione. 2,4,6/3,5-Pentahydroxycyclohexanone <=> 3D-3,5/4-Trihydroxycyclohexane-1,2-dione + H2O (R02782, EC 4.2.1.44). Catalysed by inosose dehydratase: CHIBA101_0661, CHIBA101_0674.
3D-3,5/4-Trihydroxycyclohexane-1,2-dione <=> 5-Deoxy-D-glucuronate. 3D-3,5/4-Trihydroxycyclohexane-1,2-dione + H2O <=> 5-Deoxy-D-glucuronate (R08603, EC 3.7.1.22). Catalysed by 3D-(3,5/4)-trihydroxycyclohexane-1,2-dione acylhydrolase (decyclizing): CHIBA101_0672.
5-Deoxy-D-glucuronate <=> 2-Deoxy-5-keto-D-gluconic acid (R08503, EC 5.3.1.30). Catalysed by 5-deoxy-glucuronate isomerase: CHIBA101_0671.
2-Deoxy-5-keto-D-gluconic acid <=> 2-Deoxy-5-keto-D-gluconic acid 6-phosphate. 2-Deoxy-5-keto-D-gluconic acid + ATP <=> 2-Deoxy-5-keto-D-gluconic acid 6-phosphate + ADP (R05661, EC 2.7.1.92). Catalysed by 5-dehydro-2-deoxygluconokinase: CHIBA101_0669.
Benzoyl phosphate <=> Benzoate. Benzoyl phosphate + H2O <=> Benzoate + Orthophosphate (R01421, EC 3.6.1.7). Catalysed by acylphosphatase: CHIBA101_0734.
L-Homoserine <=> O-Phospho-L-homoserine. ATP + L-Homoserine <=> ADP + O-Phospho-L-homoserine (R01771, EC 2.7.1.39). Catalysed by homoserine kinase: CHIBA101_1850.
O-Phospho-L-homoserine <=> L-Threonine. O-Phospho-L-homoserine + H2O <=> L-Threonine + Orthophosphate (R01466, EC 4.2.3.1). Catalysed by threonine synthase: CHIBA101_2412.
L-Homoserine <=> L-Aspartate 4-semialdehyde. L-Homoserine + NAD+ <=> L-Aspartate 4-semialdehyde + NADH + H+ (R01773, EC 1.1.1.3). Catalysed by homoserine dehydrogenase: CHIBA101_1851.
L-Homoserine <=> L-Aspartate 4-semialdehyde. L-Homoserine + NADP+ <=> L-Aspartate 4-semialdehyde + NADPH + H+ (R01775, EC 1.1.1.3). Catalysed by homoserine dehydrogenase: CHIBA101_1851.
L-Homoserine <=> O-Succinyl-L-homoserine. Succinyl-CoA + L-Homoserine <=> CoA + O-Succinyl-L-homoserine (R01777, EC 2.3.1.46). Catalysed by homoserine O-acetyltransferase/O-succinyltransferase: CHIBA101_0471.
L-Rhamnulose <=> L-Rhamnulose 1-phosphate. ATP + L-Rhamnulose <=> ADP + L-Rhamnulose 1-phosphate (R03014, EC 2.7.1.5). Catalysed by rhamnulokinase: CHIBA101_0847.
(S)-Lactate <=> Pyruvate. (S)-Lactate + NAD+ <=> Pyruvate + NADH + H+ (R00703, EC 1.1.1.27). Catalysed by L-lactate dehydrogenase: CHIBA101_1581.
LL-2,6-Diaminoheptanedioate <=> meso-2,6-Diaminoheptanedioate (R02735, EC 5.1.1.7). Catalysed by diaminopimelate epimerase: CHIBA101_1588.
meso-2,6-Diaminoheptanedioate <=> L-Lysine. meso-2,6-Diaminoheptanedioate <=> L-Lysine + CO2 (R00451, EC 4.1.1.20). Catalysed by diaminopimelate decarboxylase: CHIBA101_1854.
D-Fructose <=> D-Fructose 1-phosphate. Protein N(pi)-phospho-L-histidine + D-Fructose <=> Protein histidine + D-Fructose 1-phosphate (R03232, EC 2.7.1.202). Catalysed by fructose PTS system EIIBC or EIIC component: CHIBA101_0374.
2-Carboxy-2,5-dihydro-5-oxofuran-2-acetate <=> 2-Oxo-2,3-dihydrofuran-5-acetate. 2-Carboxy-2,5-dihydro-5-oxofuran-2-acetate <=> 2-Oxo-2,3-dihydrofuran-5-acetate + CO2 (R03470, EC 4.1.1.44). Catalysed by 4-carboxymuconolactone decarboxylase: CHIBA101_0691, CHIBA101_2313.
D-Allose 6-phosphate <=> D-Allulose 6-phosphate (R09030, EC 5.3.1.6). Catalysed by ribose 5-phosphate isomerase B: CHIBA101_0520, CHIBA101_1804.
O-Phospho-L-serine <=> 3-Phosphonooxypyruvate. O-Phospho-L-serine + 2-Oxoglutarate <=> 3-Phosphonooxypyruvate + L-Glutamate (R04173, EC 2.6.1.52). Catalysed by phosphoserine aminotransferase: CHIBA101_2400.
2,3,4,5-Tetrahydrodipicolinate <=> (2S,4S)-4-Hydroxy-2,3,4,5-tetrahydrodipicolinate. 2,3,4,5-Tetrahydrodipicolinate + NAD+ + H2O <=> (2S,4S)-4-Hydroxy-2,3,4,5-tetrahydrodipicolinate + NADH + H+ (R04198, EC 1.17.1.8). Catalysed by 4-hydroxy-tetrahydrodipicolinate reductase: CHIBA101_0963.
2,3,4,5-Tetrahydrodipicolinate <=> (2S,4S)-4-Hydroxy-2,3,4,5-tetrahydrodipicolinate. 2,3,4,5-Tetrahydrodipicolinate + NADP+ + H2O <=> (2S,4S)-4-Hydroxy-2,3,4,5-tetrahydrodipicolinate + NADPH + H+ (R04199, EC 1.17.1.8). Catalysed by 4-hydroxy-tetrahydrodipicolinate reductase: CHIBA101_0963.
2,3,4,5-Tetrahydrodipicolinate <=> N-Succinyl-2-L-amino-6-oxoheptanedioate. Succinyl-CoA + 2,3,4,5-Tetrahydrodipicolinate + H2O <=> CoA + N-Succinyl-2-L-amino-6-oxoheptanedioate (R04365, EC 2.3.1.117). Catalysed by 2,3,4,5-tetrahydropyridine-2,6-dicarboxylate N-succinyltransferase: CHIBA101_2059.
N-Succinyl-LL-2,6-diaminoheptanedioate <=> N-Succinyl-2-L-amino-6-oxoheptanedioate. N-Succinyl-LL-2,6-diaminoheptanedioate + 2-Oxoglutarate <=> N-Succinyl-2-L-amino-6-oxoheptanedioate + L-Glutamate (R04475, EC 2.6.1.17). Catalysed by acetylornithine/N-succinyldiaminopimelate aminotransferase: CHIBA101_1489.
1D-chiro-Inositol <=> 1-Keto-D-chiro-inositol. 1D-chiro-Inositol + NAD+ <=> 1-Keto-D-chiro-inositol + NADH + H+ (R09951, EC 1.1.1.369). Catalysed by myo-inositol 2-dehydrogenase / D-chiro-inositol 1-dehydrogenase: CHIBA101_0666, CHIBA101_0675, CHIBA101_0872, CHIBA101_1837.
scyllo-Inositol <=> 2,4,6/3,5-Pentahydroxycyclohexanone. scyllo-Inositol + NADP+ <=> 2,4,6/3,5-Pentahydroxycyclohexanone + NADPH + H+ (R09954, EC 1.1.1.-). Catalysed by scyllo-inositol 2-dehydrogenase (NADP+): CHIBA101_0758.
Methanesulfonic acid <=> Sulfite. Methanesulfonic acid + Reduced FMN + Oxygen <=> FMN + Sulfite + H2O + Formaldehyde (R10206, EC 1.14.14.34, 1.14.14.5). Catalysed by FMN reductase: CHIBA101_1846.

## Modules complete in this genome
Pentose phosphate pathway (Pentose phosphate cycle) (M00004)
Pentose phosphate pathway, oxidative phase, glucose-6P => ribulose-5P (M00006)
Pentose phosphate pathway, non-oxidative phase, fructose-6P => ribose-5P (M00007)
Dissimilatory nitrate reduction, nitrate => ammonia (M00530)
Phosphate acetyltransferase-acetate kinase pathway, acetyl-CoA => acetate (M00579)
